Pathway: Biosynthesis of secondary metabolites - Stenotrophomonas sp. KCTC 12332 (part 2 of 2)
KEGG pathway stek01110
Organism: Stenotrophomonas sp. KCTC 12332 (Prokaryotes > Bacteria > other Gammaproteobacteria > Stenotrophomonas)
Derived from the reference map by orthology, which does not show that the pathway is active here.

[Further reactions]
* Acetyl-CoA <=> Malonyl-CoA. ATP + Acetyl-CoA + HCO3- <=> ADP + Orthophosphate + Malonyl-CoA (R00742, EC 6.4.1.2). Catalysed by acetyl-CoA carboxylase, biotin carboxylase subunit: AXG53_15540; acetyl-CoA carboxylase carboxyl transferase subunit alpha: AXG53_03370; acetyl-CoA carboxylase carboxyl transferase subunit beta: AXG53_10700; acetyl-CoA carboxylase biotin carboxyl carrier protein: AXG53_15535.
* Acetate <=> Acetyl-CoA. ATP + Acetate + CoA <=> AMP + Diphosphate + Acetyl-CoA (R00235, EC 6.2.1.1). Catalysed by acetyl-CoA synthetase: AXG53_17320.
* Propanoyl-CoA + Acetyl-CoA <=> 2-Methylacetoacetyl-CoA. Propanoyl-CoA + Acetyl-CoA <=> CoA + 2-Methylacetoacetyl-CoA (R00927, EC 2.3.1.16). Catalysed by acetyl-CoA acyltransferase: AXG53_09980.
* cis-beta-D-Glucosyl-2-hydroxycinnamate <=> cis-2-Hydroxycinnamate. cis-beta-D-Glucosyl-2-hydroxycinnamate + H2O <=> cis-2-Hydroxycinnamate + D-Glucose (R04998, EC 3.2.1.21). Catalysed by beta-glucosidase: AXG53_00470, AXG53_00495, AXG53_02295, AXG53_16305.
* Acetaldehyde <=> Acetate. Acetaldehyde + NADP+ + H2O <=> Acetate + NADPH + H+ (R00711, EC 1.2.1.-). Catalysed by aldehyde dehydrogenase: AXG53_17780.
* Malonyl-CoA <=> Dodecanoyl-[acyl-carrier protein]. Malonyl-CoA + Acetyl-CoA <=> Dodecanoyl-[acyl-carrier protein] (R11671). Catalysed by 3-oxoacyl-[acyl-carrier protein] reductase: fabG (AXG53_12555), fabG (AXG53_16980); [acyl-carrier-protein] S-malonyltransferase: AXG53_12560.
* Pyruvate <=> Phosphoenolpyruvate. ATP + Pyruvate + H2O <=> AMP + Phosphoenolpyruvate + Orthophosphate (R00199, EC 2.7.9.2). Catalysed by pyruvate, water dikinase: AXG53_00895.
* Pyruvate <=> Phosphoenolpyruvate. ATP + Pyruvate <=> ADP + Phosphoenolpyruvate (R00200, EC 2.7.1.40). Catalysed by pyruvate kinase: AXG53_05065.
* Pyruvate <=> Acetyl-CoA. Pyruvate + CoA + NAD+ <=> Acetyl-CoA + CO2 + NADH + H+ (R00209, EC 1.2.1.104). Catalysed by pyruvate dehydrogenase E1 component: aceE (AXG53_15205); dihydrolipoyl dehydrogenase: AXG53_01495, AXG53_06770; pyruvate dehydrogenase E2 component (dihydrolipoyllysine-residue acetyltransferase): AXG53_06780.
* Dopamine <=> 3,4-Dihydroxyphenylacetaldehyde. Dopamine + H2O + Oxygen <=> 3,4-Dihydroxyphenylacetaldehyde + Ammonia + Hydrogen peroxide (R04300, EC 1.4.3.4). Catalysed by monoamine oxidase: AXG53_16830.
* L-Tyrosine <=> 3-(4-Hydroxyphenyl)pyruvate. L-Tyrosine + 2-Oxoglutarate <=> 3-(4-Hydroxyphenyl)pyruvate + L-Glutamate (R00734, EC 2.6.1.57, 2.6.1.9). Catalysed by histidinol-phosphate aminotransferase: AXG53_09510; aromatic-amino-acid transaminase: AXG53_17800.
* Dimethylallyl diphosphate <=> tRNA containing 6-isopentenyladenosine. Dimethylallyl diphosphate + tRNA adenine <=> Diphosphate + tRNA containing 6-isopentenyladenosine (R01122, EC 2.5.1.75). Catalysed by tRNA dimethylallyltransferase: AXG53_10285.
* Dimethylallyl diphosphate <=> 1-Hydroxy-2-methyl-2-butenyl 4-diphosphate. Dimethylallyl diphosphate + 2 Oxidized ferredoxin + H2O <=> 1-Hydroxy-2-methyl-2-butenyl 4-diphosphate + 2 Reduced ferredoxin + 2 H+ (R08210, EC 1.17.7.4). Catalysed by 4-hydroxy-3-methylbut-2-en-1-yl diphosphate reductase: ispH.
* Menaquinone <=> Menaquinol. Menaquinone + H+ + NADH <=> Menaquinol + NAD+ (R02964, EC 1.6.5.2). Catalysed by NAD(P)H dehydrogenase (quinone): AXG53_13700.
* Phylloquinol <=> Phylloquinone. Phylloquinone + NADH + H+ <=> Phylloquinol + NAD+ (R03816, EC 1.6.5.2). Catalysed by NAD(P)H dehydrogenase (quinone): AXG53_13700.
* L-Valine <=> 3-Methyl-2-oxobutanoic acid. L-Valine + Pyruvate <=> 3-Methyl-2-oxobutanoic acid + L-Alanine (R01215, EC 2.6.1.66). Catalysed by alanine-synthesizing transaminase: AXG53_05745.
* L-Valine <=> 3-Methyl-2-oxobutanoic acid. L-Valine + H2O + NAD+ <=> 3-Methyl-2-oxobutanoic acid + Ammonia + NADH + H+ (R01434, EC 1.4.1.9). Catalysed by leucine dehydrogenase: AXG53_11460.
* L-Isoleucine <=> (S)-3-Methyl-2-oxopentanoic acid. L-Isoleucine + NAD+ + H2O <=> (S)-3-Methyl-2-oxopentanoic acid + Ammonia + NADH + H+ (R02196, EC 1.4.1.9). Catalysed by leucine dehydrogenase: AXG53_11460.
* 2-Oxoglutarate <=> Succinyl-CoA. 2-Oxoglutarate + CoA + NAD+ <=> Succinyl-CoA + CO2 + NADH + H+ (R08549, EC 1.2.1.105). Catalysed by 2-oxoglutarate dehydrogenase E1 component: sucA (AXG53_01485); dihydrolipoyl dehydrogenase: AXG53_01495, AXG53_06770; 2-oxoglutarate dehydrogenase E2 component (dihydrolipoamide succinyltransferase): AXG53_01490.
* L-Glutamate <=> 2-Oxoglutarate. 2 L-Glutamate + NADP+ <=> L-Glutamine + 2-Oxoglutarate + NADPH + H+ (R00114, EC 1.4.1.13). Catalysed by glutamate synthase (NADPH) large chain: gltB (AXG53_18240); glutamate synthase (NADPH) small chain: AXG53_18235.
* L-Glutamate <=> L-Glutamyl 5-phosphate. ATP + L-Glutamate <=> ADP + L-Glutamyl 5-phosphate (R00239, EC 2.7.2.11). Catalysed by glutamate 5-kinase: AXG53_02230.
* L-Glutamate <=> N-Acetyl-L-glutamate. Acetyl-CoA + L-Glutamate <=> CoA + N-Acetyl-L-glutamate (R00259, EC 2.3.1.1). Catalysed by bifunctional N-acetylglutamate synthase/kinase: AXG53_02255.
* N-Acetyl-L-glutamate <=> N-Acetyl-L-glutamate 5-phosphate. ATP + N-Acetyl-L-glutamate <=> ADP + N-Acetyl-L-glutamate 5-phosphate (R02649, EC 2.7.2.8). Catalysed by bifunctional N-acetylglutamate synthase/kinase: AXG53_02255.
* Uroporphyrinogen I <=> Coproporphyrinogen I. Uroporphyrinogen I <=> Coproporphyrinogen I + 4 CO2 (R04972, EC 4.1.1.37). Catalysed by uroporphyrinogen decarboxylase: hemE.
* Heme <=> Heme O. Heme + H2O + trans,trans-Farnesyl diphosphate <=> Heme O + Diphosphate (R07411, EC 2.5.1.141). Catalysed by heme o synthase: AXG53_16355.
* Heme O <=> Heme A. Heme O + H2O + 2 Acceptor <=> Heme A + 2 Reduced acceptor (R07412, EC 1.17.99.9). Catalysed by heme a synthase: AXG53_16360.
* 3-Phospho-D-glycerate <=> 3-Phospho-D-glyceroyl phosphate. ATP + 3-Phospho-D-glycerate <=> ADP + 3-Phospho-D-glyceroyl phosphate (R01512, EC 2.7.2.3). Catalysed by phosphoglycerate kinase: AXG53_05075.
* 3-Phospho-D-glycerate <=> 3-Phosphonooxypyruvate. 3-Phospho-D-glycerate + NAD+ <=> 3-Phosphonooxypyruvate + NADH + H+ (R01513, EC 1.1.1.95). Catalysed by D-3-phosphoglycerate dehydrogenase / 2-oxoglutarate reductase: AXG53_09195.
* L-Serine <=> Pyruvate. L-Serine <=> Pyruvate + Ammonia (R00220, EC 4.3.1.19). Catalysed by threonine dehydratase: AXG53_05575, AXG53_19145.
* O-Phospho-L-serine <=> 3-Phosphonooxypyruvate. O-Phospho-L-serine + 2-Oxoglutarate <=> 3-Phosphonooxypyruvate + L-Glutamate (R04173, EC 2.6.1.52). Catalysed by phosphoserine aminotransferase: AXG53_08845.
* L-Serine <=> L-Cysteine. L-Serine + Hydrogen sulfide <=> L-Cysteine + H2O (R00891, EC 4.2.1.22). Catalysed by cystathionine beta-synthase: AXG53_14960.
* L-Serine <=> L-Cystathionine. L-Serine + L-Homocysteine <=> L-Cystathionine + H2O (R01290, EC 4.2.1.22). Catalysed by cystathionine beta-synthase: AXG53_14960.
* L-Cystathionine <=> L-Cysteine. L-Cystathionine + H2O <=> L-Cysteine + Ammonia + 2-Oxobutanoate (R01001, EC 4.4.1.1). Catalysed by cystathionine gamma-lyase: AXG53_14955.
* L-Homocysteine <=> L-Methionine. 5-Methyltetrahydrofolate + L-Homocysteine <=> Tetrahydrofolate + L-Methionine (R00946, EC 2.1.1.13). Catalysed by 5-methyltetrahydrofolate--homocysteine methyltransferase: AXG53_01370, AXG53_01380.
* 2-(2'-Methylthio)ethylmalic acid <=> 3-(2'-Methylthio)ethylmalic acid (R08620, EC 4.2.1.170). Catalysed by 3-isopropylmalate/(R)-2-methylmalate dehydratase large subunit: AXG53_05585, AXG53_18710.
* 2-Oxo-5-methylthiopentanoic acid <=> Homomethionine. 2-Oxo-5-methylthiopentanoic acid + L-Amino acid <=> Homomethionine + 2-Oxo acid (R08622, EC 2.6.1.-). Catalysed by branched-chain amino acid aminotransferase: AXG53_13730.
* L-Homocysteine <=> L-Methionine. 5-Methyltetrahydropteroyltri-L-glutamate + L-Homocysteine <=> Tetrahydropteroyltri-L-glutamate + L-Methionine (R04405, EC 2.1.1.14). Catalysed by 5-methyltetrahydropteroyltriglutamate--homocysteine methyltransferase: AXG53_16600.
* 2-Phospho-D-glycerate <=> Phosphoenolpyruvate. 2-Phospho-D-glycerate <=> Phosphoenolpyruvate + H2O (R00658, EC 4.2.1.11). Catalysed by enolase 1/2/3: eno (AXG53_10365).
* 2-Phospho-D-glycerate <=> 3-Phospho-D-glycerate (R01518, EC 5.4.2.11). Catalysed by 2,3-bisphosphoglycerate-dependent phosphoglycerate mutase: gpmA (AXG53_11815).
* Ammonia <=> L-Glutamine. L-Glutamine + H2O <=> L-Glutamate + Ammonia (R00256, EC 6.3.5.5). Catalysed by carbamoyl-phosphate synthase large subunit: carB; carbamoyl-phosphate synthase small subunit: AXG53_09100.
* L-Proline <=> (S)-1-Pyrroline-5-carboxylate. L-Proline + NAD+ <=> (S)-1-Pyrroline-5-carboxylate + NADH + H+ (R01248, EC 1.5.1.2). Catalysed by pyrroline-5-carboxylate reductase: AXG53_12465.
* L-Proline <=> (S)-1-Pyrroline-5-carboxylate. L-Proline + NADP+ <=> (S)-1-Pyrroline-5-carboxylate + NADPH + H+ (R01251, EC 1.5.1.2). Catalysed by pyrroline-5-carboxylate reductase: AXG53_12465.
* L-Proline <=> (S)-1-Pyrroline-5-carboxylate. L-Proline + Quinone <=> (S)-1-Pyrroline-5-carboxylate + Hydroquinone (R01253, EC 1.5.5.2). Catalysed by RHH-type transcriptional regulator, proline utilization regulon repressor / proline dehydrogenase / delta 1-pyrroline-5-carboxylate dehydrogenase: AXG53_16405.
* CDP-diacylglycerol <=> Phosphatidylserine. CDP-diacylglycerol + L-Serine <=> CMP + Phosphatidylserine (R01800, EC 2.7.8.8). Catalysed by CDP-diacylglycerol---serine O-phosphatidyltransferase: AXG53_00875, AXG53_14785.
* Phosphatidylserine <=> Phosphatidylethanolamine. Phosphatidylserine <=> Phosphatidylethanolamine + CO2 (R02055, EC 4.1.1.65). Catalysed by phosphatidylserine decarboxylase: AXG53_10795.
* Phosphatidate <=> CDP-diacylglycerol. CTP + Phosphatidate <=> Diphosphate + CDP-diacylglycerol (R01799, EC 2.7.7.41). Catalysed by phosphatidate cytidylyltransferase: AXG53_03310, AXG53_14180.
* 1,2-Diacyl-sn-glycerol <=> Phosphatidate. ATP + 1,2-Diacyl-sn-glycerol <=> ADP + Phosphatidate (R02240, EC 2.7.1.107). Catalysed by diacylglycerol kinase (ATP): AXG53_08230, AXG53_14060, AXG53_19325.
* Phosphatidylcholine <=> (9Z,12Z,15Z)-Octadecatrienoic acid. Phosphatidylcholine + H2O <=> 1-Acyl-sn-glycero-3-phosphocholine + (9Z,12Z,15Z)-Octadecatrienoic acid (R07859, EC 3.1.1.4). Catalysed by phospholipase A1/A2: AXG53_00955.
* Phosphatidylcholine <=> (9Z,12Z,15Z)-Octadecatrienoic acid. Phosphatidylcholine + H2O <=> 2-Acyl-sn-glycero-3-phosphocholine + (9Z,12Z,15Z)-Octadecatrienoic acid (R07860, EC 3.1.1.32). Catalysed by phospholipase A1/A2: AXG53_00955.
* ADP <=> ATP. ATP + NDP <=> ADP + Nucleoside triphosphate (R00331, EC 2.7.4.6). Catalysed by nucleoside-diphosphate kinase: AXG53_09965.
* L-Glutamate 5-semialdehyde <=> L-Glutamyl 5-phosphate. L-Glutamate 5-semialdehyde + Orthophosphate + NADP+ <=> L-Glutamyl 5-phosphate + NADPH + H+ (R03313, EC 1.2.1.41). Catalysed by glutamate-5-semialdehyde dehydrogenase: AXG53_02225.
* N-Acetyl-L-glutamate 5-semialdehyde <=> N-Acetyl-L-glutamate 5-phosphate. N-Acetyl-L-glutamate 5-semialdehyde + Orthophosphate + NADP+ <=> N-Acetyl-L-glutamate 5-phosphate + NADPH + H+ (R03443, EC 1.2.1.38). Catalysed by N-acetyl-gamma-glutamyl-phosphate reductase: AXG53_02245.
* S-Adenosylmethioninamine + Putrescine <=> Spermidine. S-Adenosylmethioninamine + Putrescine <=> 5'-Methylthioadenosine + Spermidine (R01920, EC 2.5.1.16). Catalysed by spermidine synthase: AXG53_07950.
* sn-Glycerol 3-phosphate <=> Glycerone phosphate. sn-Glycerol 3-phosphate + NAD+ <=> Glycerone phosphate + NADH + H+ (R00842, EC 1.1.1.94). Catalysed by glycerol-3-phosphate dehydrogenase (NAD(P)+): AXG53_18665.
* sn-Glycerol 3-phosphate <=> Glycerone phosphate. sn-Glycerol 3-phosphate + NADP+ <=> Glycerone phosphate + NADPH + H+ (R00844, EC 1.1.1.94). Catalysed by glycerol-3-phosphate dehydrogenase (NAD(P)+): AXG53_18665.
* sn-Glycerol 3-phosphate <=> 1-Acyl-sn-glycerol 3-phosphate. sn-Glycerol 3-phosphate + Acyl-CoA <=> 1-Acyl-sn-glycerol 3-phosphate + CoA (R00851, EC 2.3.1.15). Catalysed by glycerol-3-phosphate O-acyltransferase: AXG53_17490.
* D-Ribulose 5-phosphate <=> D-Xylulose 5-phosphate (R01529, EC 5.1.3.1). Catalysed by ribulose-phosphate 3-epimerase: AXG53_15790.
* 2-Polyprenyl-6-methoxyphenol <=> 2-Polyprenyl-6-methoxy-1,4-benzoquinone. 2-Polyprenyl-6-methoxyphenol + Oxygen <=> 2-Polyprenyl-6-methoxy-1,4-benzoquinone + H2O (R08773, EC 1.14.13.-). Catalysed by 2-octaprenyl-6-methoxyphenol hydroxylase: AXG53_13970.
* 2-Polyprenyl-6-methoxy-1,4-benzoquinone <=> 2-Polyprenyl-3-methyl-6-methoxy-1,4-benzoquinone. 2-Polyprenyl-6-methoxy-1,4-benzoquinone + S-Adenosyl-L-methionine <=> 2-Polyprenyl-3-methyl-6-methoxy-1,4-benzoquinone + S-Adenosyl-L-homocysteine (R08774). Catalysed by demethylmenaquinone methyltransferase / 2-methoxy-6-polyprenyl-1,4-benzoquinol methylase: AXG53_06185.
* 2-Polyprenyl-3-methyl-6-methoxy-1,4-benzoquinone <=> 2-Polyprenyl-3-methyl-5-hydroxy-6-methoxy-1,4-benzoquinone. 2-Polyprenyl-3-methyl-6-methoxy-1,4-benzoquinone + Reduced acceptor + Oxygen <=> 2-Polyprenyl-3-methyl-5-hydroxy-6-methoxy-1,4-benzoquinone + Acceptor + H2O (R08775, EC 1.14.13.-). Catalysed by 3-demethoxyubiquinol 3-hydroxylase: AXG53_13965; 3-demethoxyubiquinol 3-hydroxylase: AXG53_15715.
* D-Fructose 6-phosphate <=> D-Fructose 1,6-bisphosphate. ATP + D-Fructose 6-phosphate <=> ADP + D-Fructose 1,6-bisphosphate (R00756, EC 2.7.1.11). Catalysed by ATP-dependent phosphofructokinase / diphosphate-dependent phosphofructokinase: AXG53_05465.
* D-Fructose 1,6-bisphosphate <=> Glycerone phosphate + D-Glyceraldehyde 3-phosphate (R01068, EC 4.1.2.13). Catalysed by fructose-bisphosphate aldolase, class I: AXG53_05060.
* D-Glyceraldehyde 3-phosphate <=> Glycerone phosphate (R01015, EC 5.3.1.1). Catalysed by triosephosphate isomerase (TIM): AXG53_10685.
* D-Glyceraldehyde 3-phosphate <=> 3-Phospho-D-glyceroyl phosphate. D-Glyceraldehyde 3-phosphate + Orthophosphate + NAD+ <=> 3-Phospho-D-glyceroyl phosphate + NADH + H+ (R01061, EC 1.2.1.12). Catalysed by glyceraldehyde 3-phosphate dehydrogenase (phosphorylating): AXG53_05105.
* D-Glyceraldehyde 3-phosphate + D-Fructose 6-phosphate <=> D-Erythrose 4-phosphate + D-Xylulose 5-phosphate. D-Fructose 6-phosphate + D-Glyceraldehyde 3-phosphate <=> D-Erythrose 4-phosphate + D-Xylulose 5-phosphate (R01067, EC 2.2.1.1). Catalysed by transketolase: AXG53_05150.
* D-Glyceraldehyde 3-phosphate + Sedoheptulose 7-phosphate <=> D-Xylulose 5-phosphate + D-Ribose 5-phosphate. Sedoheptulose 7-phosphate + D-Glyceraldehyde 3-phosphate <=> D-Ribose 5-phosphate + D-Xylulose 5-phosphate (R01641, EC 2.2.1.1). Catalysed by transketolase: AXG53_05150.
* D-Ribose 5-phosphate <=> 5-Phospho-alpha-D-ribose 1-diphosphate. ATP + D-Ribose 5-phosphate <=> AMP + 5-Phospho-alpha-D-ribose 1-diphosphate (R01049, EC 2.7.6.1). Catalysed by ribose-phosphate pyrophosphokinase: AXG53_00125, AXG53_13645.
* D-Ribose 5-phosphate <=> D-Ribulose 5-phosphate (R01056, EC 5.3.1.6). Catalysed by ribose 5-phosphate isomerase A: AXG53_05370; ribose 5-phosphate isomerase B: AXG53_17690.
* D-Glyceraldehyde 3-phosphate + Sedoheptulose 7-phosphate <=> D-Erythrose 4-phosphate + D-Fructose 6-phosphate. Sedoheptulose 7-phosphate + D-Glyceraldehyde 3-phosphate <=> D-Erythrose 4-phosphate + D-Fructose 6-phosphate (R08575, EC 2.2.1.2). Catalysed by transaldolase: AXG53_13865, AXG53_17295.
* D-Fructose 6-phosphate <=> D-Fructose 1,6-bisphosphate. D-Fructose 1,6-bisphosphate + H2O <=> D-Fructose 6-phosphate + Orthophosphate (R00762, EC 3.1.3.11). Catalysed by fructose-1,6-bisphosphatase I: AXG53_17810.
* D-Fructose 6-phosphate <=> D-Fructose 1,6-bisphosphate. Diphosphate + D-Fructose 6-phosphate <=> Orthophosphate + D-Fructose 1,6-bisphosphate (R00764, EC 2.7.1.90). Catalysed by ATP-dependent phosphofructokinase / diphosphate-dependent phosphofructokinase: AXG53_05465.
* 2-Oxoadipate <=> Glutaryl-CoA. 2-Oxoadipate + CoA + NAD+ <=> Glutaryl-CoA + CO2 + NADH + H+ (R01933, EC 1.2.1.-). Catalysed by dihydrolipoyl dehydrogenase: AXG53_01495, AXG53_06770; 2-oxoglutarate dehydrogenase E2 component (dihydrolipoamide succinyltransferase): AXG53_01490.
* Glutaryl-CoA <=> Crotonoyl-CoA. Glutaryl-CoA + Electron-transferring flavoprotein <=> Crotonoyl-CoA + Reduced electron-transferring flavoprotein + CO2 (R02488, EC 1.3.8.6). Catalysed by glutaryl-CoA dehydrogenase: AXG53_16825.
* Indole <=> L-Tryptophan. L-Serine + Indole <=> L-Tryptophan + H2O (R00674, EC 4.2.1.20). Catalysed by tryptophan synthase alpha chain: AXG53_10705; tryptophan synthase beta chain: AXG53_10715.
* S-Adenosyl-L-methionine <=> S-Adenosylmethioninamine. S-Adenosyl-L-methionine + H+ <=> S-Adenosylmethioninamine + CO2 (R00178, EC 4.1.1.50). Catalysed by S-adenosylmethionine decarboxylase: AXG53_15725.
* Shikimate <=> 3-Dehydroshikimate. Shikimate + PQQ <=> 3-Dehydroshikimate + PQQH2 (R02415, EC 1.1.5.8). Catalysed by quinate dehydrogenase (quinone): AXG53_00250, AXG53_18070.
* L-Arginine <=> Urea + L-Ornithine. L-Arginine + H2O <=> L-Ornithine + Urea (R00551, EC 3.5.3.1). Catalysed by arginase: AXG53_16500.
* L-Arginine <=> Agmatine. L-Arginine <=> Agmatine + CO2 (R00566, EC 4.1.1.19). Catalysed by arginine decarboxylase: AXG53_11625; arginine decarboxylase: AXG53_07945.
* Prephenate <=> 3-(4-Hydroxyphenyl)pyruvate. Prephenate + NAD+ <=> 3-(4-Hydroxyphenyl)pyruvate + CO2 + NADH + H+ (R01728, EC 1.3.1.12). Catalysed by prephenate dehydrogenase: AXG53_01535.
* Isocitrate <=> 2-Oxoglutarate. Isocitrate + NAD+ <=> 2-Oxoglutarate + CO2 + NADH + H+ (R00709, EC 1.1.1.41). Catalysed by isocitrate dehydrogenase (NAD+): AXG53_13130.
* Isocitrate <=> Oxalosuccinate. Isocitrate + NADP+ <=> Oxalosuccinate + NADPH + H+ (R01899, EC 1.1.1.42). Catalysed by isocitrate dehydrogenase: AXG53_07705.
* Oxalosuccinate <=> 2-Oxoglutarate. Oxalosuccinate <=> 2-Oxoglutarate + CO2 (R00268, EC 1.1.1.42). Catalysed by isocitrate dehydrogenase: AXG53_07705.
* (S)-Malate <=> Fumarate. (S)-Malate <=> Fumarate + H2O (R01082, EC 4.2.1.2). Catalysed by fumarate hydratase, class I: AXG53_00985; fumarate hydratase, class II: aspA (AXG53_01465).
* D-Glucose 1-phosphate <=> alpha-D-Glucose 6-phosphate (R00959, EC 5.4.2.2). Catalysed by phosphomannomutase / phosphoglucomutase: AXG53_07905, AXG53_14850.
* alpha-D-Glucose 6-phosphate <=> beta-D-Glucose 6-phosphate (R02739, EC 5.1.3.15, 5.3.1.9). Catalysed by glucose-6-phosphate 1-epimerase: AXG53_18125; glucose-6-phosphate isomerase: AXG53_10140.
* beta-D-Glucose 6-phosphate <=> D-Glucono-1,5-lactone 6-phosphate. beta-D-Glucose 6-phosphate + NADP+ <=> D-Glucono-1,5-lactone 6-phosphate + NADPH + H+ (R02736, EC 1.1.1.363, 1.1.1.49). Catalysed by glucose-6-phosphate 1-dehydrogenase: AXG53_01965.
* D-Glucono-1,5-lactone 6-phosphate <=> 6-Phospho-D-gluconate. D-Glucono-1,5-lactone 6-phosphate + H2O <=> 6-Phospho-D-gluconate (R02035, EC 3.1.1.31). Catalysed by 6-phosphogluconolactonase: AXG53_01975.
* 6-Phospho-D-gluconate <=> D-Ribulose 5-phosphate. 6-Phospho-D-gluconate + NADP+ <=> D-Ribulose 5-phosphate + CO2 + NADPH + H+ (R01528, EC 1.1.1.44). Catalysed by 6-phosphogluconate dehydrogenase: AXG53_06065.
* 6-Phospho-D-gluconate <=> D-Ribulose 5-phosphate. 6-Phospho-D-gluconate + NAD+ <=> D-Ribulose 5-phosphate + CO2 + NADH + H+ (R10221, EC 1.1.1.343). Catalysed by 6-phosphogluconate dehydrogenase: AXG53_06065.
* beta-D-Glucose 6-phosphate <=> D-Glucono-1,5-lactone 6-phosphate. beta-D-Glucose 6-phosphate + NAD+ <=> D-Glucono-1,5-lactone 6-phosphate + NADH + H+ (R10907, EC 1.1.1.363). Catalysed by glucose-6-phosphate 1-dehydrogenase: AXG53_01965.
* alpha-D-Glucose 6-phosphate <=> beta-D-Fructose 6-phosphate (R02740, EC 5.3.1.9). Catalysed by glucose-6-phosphate isomerase: AXG53_10140.
* alpha-D-Glucose 6-phosphate <=> D-Fructose 6-phosphate (R13199, EC 5.3.1.9). Catalysed by glucose-6-phosphate isomerase: AXG53_10140.
* D-Glucose 1-phosphate <=> D-Glucose 6-phosphate (R08639, EC 5.4.2.2). Catalysed by phosphomannomutase / phosphoglucomutase: AXG53_07905, AXG53_14850.
* D-Glucose 6-phosphate <=> D-Glucose. ATP + D-Glucose <=> ADP + D-Glucose 6-phosphate (R00299, EC 2.7.1.2). Catalysed by glucokinase: AXG53_01970, AXG53_05990, AXG53_08410.
* D-Glucose <=> D-Glucono-1,5-lactone. D-Glucose + Ubiquinone <=> D-Glucono-1,5-lactone + Ubiquinol (R06620, EC 1.1.5.2). Catalysed by quinoprotein glucose dehydrogenase: AXG53_16065.
* D-Glucose 6-phosphate <=> D-Fructose 6-phosphate (R00771, EC 5.3.1.9). Catalysed by glucose-6-phosphate isomerase: AXG53_10140.
* 1D-myo-Inositol 3-phosphate <=> myo-Inositol. 1D-myo-Inositol 3-phosphate + H2O <=> myo-Inositol + Orthophosphate (R01187, EC 3.1.3.25). Catalysed by myo-inositol-1(or 4)-monophosphatase: AXG53_02375.
* L-Homoserine <=> O-Succinyl-L-homoserine. Succinyl-CoA + L-Homoserine <=> CoA + O-Succinyl-L-homoserine (R01777, EC 2.3.1.46). Catalysed by homoserine O-acetyltransferase/O-succinyltransferase: AXG53_02160, AXG53_04265.
* O-Succinyl-L-homoserine <=> Succinate + L-Cystathionine. O-Succinyl-L-homoserine + L-Cysteine <=> L-Cystathionine + Succinate (R03260, EC 2.5.1.48). Catalysed by cystathionine gamma-synthase: AXG53_04260.
* Succinate <=> Succinyl-CoA. ATP + Succinate + CoA <=> ADP + Orthophosphate + Succinyl-CoA (R00405, EC 6.2.1.5). Catalysed by succinyl-CoA synthetase alpha subunit: AXG53_04850; succinyl-CoA synthetase beta subunit: sucC (AXG53_04855).
* Succinate <=> Fumarate. Quinone + Succinate <=> Hydroquinone + Fumarate (R02164, EC 1.3.5.1). Catalysed by succinate dehydrogenase flavoprotein subunit: AXG53_01940; succinate dehydrogenase iron-sulfur subunit: AXG53_01935; succinate dehydrogenase cytochrome b subunit: AXG53_01950; succinate dehydrogenase membrane anchor subunit: AXG53_01945.
* Succinate <=> Succinyl-CoA. Succinyl-CoA + Acetate <=> Acetyl-CoA + Succinate (R10343, EC 2.8.3.18). Catalysed by succinyl-CoA:acetate CoA-transferase: AXG53_06860.
* L-Threonine <=> 2-Oxobutanoate. L-Threonine <=> 2-Oxobutanoate + Ammonia (R00996, EC 4.3.1.19). Catalysed by threonine dehydratase: AXG53_05575, AXG53_19145.
* beta-Citronellol <=> (R)-(+)-Citronellal. beta-Citronellol + NAD+ <=> (R)-(+)-Citronellal + NADH + H+ (R10125, EC 1.1.1.-). Catalysed by citronellol/citronellal dehydrogenase: AXG53_05430.
* Penicillin <=> 6-Aminopenicillanate. Penicillin + H2O <=> Carboxylate + 6-Aminopenicillanate (R02170, EC 3.5.1.11). Catalysed by penicillin G amidase: AXG53_03170.
* Penicillin <=> Penicilloic acid. Penicillin + H2O <=> Penicilloic acid (R06363, EC 3.5.2.6). Catalysed by beta-lactamase class A: AXG53_04720.
* Fe-coproporphyrin III <=> Coproporphyrin III. Fe-coproporphyrin III + 2 H+ <=> Coproporphyrin III + Fe2+ (R11329, EC 4.99.1.9). Catalysed by protoporphyrin/coproporphyrin ferrochelatase: AXG53_17455.
* Aminofructose 6-phosphate <=> Iminoerythrose 4-phosphate. Aminofructose 6-phosphate + D-Ribose 5-phosphate <=> Iminoerythrose 4-phosphate + Sedoheptulose 7-phosphate (R06590, EC 2.2.1.1). Catalysed by transketolase: AXG53_05150.
* AMP <=> ADP. ATP + AMP <=> 2 ADP (R00127, EC 2.7.4.3). Catalysed by adenylate kinase: AXG53_05460.
* IMP <=> 1-(5'-Phosphoribosyl)-5-formamido-4-imidazolecarboxamide. IMP + H2O <=> 1-(5'-Phosphoribosyl)-5-formamido-4-imidazolecarboxamide (R01127, EC 3.5.4.10). Catalysed by phosphoribosylaminoimidazolecarboxamide formyltransferase / IMP cyclohydrolase: purH (AXG53_15570).
* IMP <=> Xanthosine 5'-phosphate. IMP + NAD+ + H2O <=> Xanthosine 5'-phosphate + NADH + H+ (R01130, EC 1.1.1.205). Catalysed by IMP dehydrogenase: AXG53_09915.
* Xanthosine 5'-phosphate <=> Xanthine. Xanthosine 5'-phosphate + Diphosphate <=> Xanthine + 5-Phospho-alpha-D-ribose 1-diphosphate (R02142, EC 2.4.2.8). Catalysed by hypoxanthine phosphoribosyltransferase: AXG53_11510.
* Xanthosine 5'-phosphate <=> Xanthosine. Xanthosine 5'-phosphate + H2O <=> Xanthosine + Orthophosphate (R02719, EC 3.1.3.5). Catalysed by 5'-nucleotidase: AXG53_01330; 5'/3'-nucleotidase: AXG53_10335.
* L-Asparagine <=> L-Aspartate. L-Asparagine + H2O <=> L-Aspartate + Ammonia (R00485, EC 3.5.1.1). Catalysed by L-asparaginase: AXG53_13710; L-asparaginase / beta-aspartyl-peptidase: AXG53_13615.
* Sulfate <=> Adenylyl sulfate. ATP + Sulfate <=> Diphosphate + Adenylyl sulfate (R00529, EC 2.7.7.4). Catalysed by bifunctional enzyme CysN/CysC: AXG53_05000; sulfate adenylyltransferase subunit 2: AXG53_05005.
* L-Asparagine <=> L-Aspartate. ATP + L-Aspartate + L-Glutamine + H2O <=> AMP + Diphosphate + L-Asparagine + L-Glutamate (R00578, EC 6.3.5.4). Catalysed by asparagine synthase (glutamine-hydrolysing): asnB (AXG53_03185).
* N-Acetylornithine <=> L-Ornithine. N-Acetylornithine + H2O <=> Acetate + L-Ornithine (R00669, EC 3.5.1.16). Catalysed by acetylornithine deacetylase: AXG53_02260.
* Ethanol <=> Acetaldehyde. Ethanol + NADP+ <=> Acetaldehyde + NADPH + H+ (R00746, EC 1.1.1.2). Catalysed by alcohol dehydrogenase (NADP+): AXG53_00735.
* Ethanol <=> Acetaldehyde. Ethanol + NAD+ <=> Acetaldehyde + NADH + H+ (R00754, EC 1.1.1.1). Catalysed by S-(hydroxymethyl)glutathione dehydrogenase / alcohol dehydrogenase: AXG53_05810; alcohol dehydrogenase, propanol-preferring: AXG53_17785.
* 5-Phosphoribosylamine <=> 5-Phospho-alpha-D-ribose 1-diphosphate. 5-Phosphoribosylamine + Diphosphate + L-Glutamate <=> L-Glutamine + 5-Phospho-alpha-D-ribose 1-diphosphate + H2O (R01072, EC 2.4.2.14). Catalysed by amidophosphoribosyltransferase: AXG53_13195.
* L-Leucine <=> 4-Methyl-2-oxopentanoate. L-Leucine + H2O + NAD+ <=> 4-Methyl-2-oxopentanoate + Ammonia + NADH + H+ (R01088, EC 1.4.1.9). Catalysed by leucine dehydrogenase: AXG53_11460.
* L-Leucine <=> 4-Methyl-2-oxopentanoate. L-Leucine + 2-Oxoglutarate <=> 4-Methyl-2-oxopentanoate + L-Glutamate (R01090, EC 2.6.1.42). Catalysed by branched-chain amino acid aminotransferase: AXG53_13730.
* Butanoyl-CoA <=> Crotonoyl-CoA. Butanoyl-CoA + NAD+ <=> Crotonoyl-CoA + NADH + H+ (R01171, EC 1.3.1.44). Catalysed by enoyl-[acyl-carrier protein] reductase / trans-2-enoyl-CoA reductase (NAD+): AXG53_01745.
* alpha-D-Glucose <=> beta-D-Glucose (R01602, EC 5.1.3.3). Catalysed by aldose 1-epimerase: AXG53_00455.
* beta-D-Glucose <=> beta-D-Glucose 6-phosphate. ATP + beta-D-Glucose <=> ADP + beta-D-Glucose 6-phosphate (R01600, EC 2.7.1.2). Catalysed by glucokinase: AXG53_01970, AXG53_05990, AXG53_08410.
* alpha-D-Glucose <=> alpha-D-Glucose 6-phosphate. ATP + alpha-D-Glucose <=> ADP + alpha-D-Glucose 6-phosphate (R01786, EC 2.7.1.2). Catalysed by glucokinase: AXG53_01970, AXG53_05990, AXG53_08410.
* (S)-3-Hydroxybutanoyl-CoA <=> Acetoacetyl-CoA. (S)-3-Hydroxybutanoyl-CoA + NAD+ <=> Acetoacetyl-CoA + NADH + H+ (R01975, EC 1.1.1.35). Catalysed by 3-hydroxyacyl-CoA dehydrogenase / enoyl-CoA hydratase / 3-hydroxybutyryl-CoA epimerase: AXG53_11585.
* N-Acetylornithine <=> N-Acetyl-L-glutamate 5-semialdehyde. N-Acetylornithine + 2-Oxoglutarate <=> N-Acetyl-L-glutamate 5-semialdehyde + L-Glutamate (R02283, EC 2.6.1.11). Catalysed by acetylornithine/N-succinyldiaminopimelate aminotransferase: AXG53_05420.
* Prunasin <=> Mandelonitrile. Prunasin + H2O <=> Mandelonitrile + D-Glucose (R02558, EC 3.2.1.21). Catalysed by beta-glucosidase: AXG53_00470, AXG53_00495, AXG53_02295, AXG53_16305.
* Prunasin <=> Amygdalin. Prunasin + D-Glucose <=> Amygdalin + H2O (R02985, EC 3.2.1.21). Catalysed by beta-glucosidase: AXG53_00470, AXG53_00495, AXG53_02295, AXG53_16305.
* (S)-3-Hydroxybutanoyl-CoA <=> Crotonoyl-CoA. (S)-3-Hydroxybutanoyl-CoA <=> Crotonoyl-CoA + H2O (R03026, EC 4.2.1.150, 4.2.1.17). Catalysed by short-chain-enoyl-CoA hydratase: AXG53_03025; 3-hydroxyacyl-CoA dehydrogenase / enoyl-CoA hydratase / 3-hydroxybutyryl-CoA epimerase: AXG53_11585.
* Links (S)-2-Methylbutanoyl-CoA and CoA. (S)-2-Methylbutanoyl-CoA + Enzyme N6-(dihydrolipoyl)lysine <=> CoA + [Dihydrolipoyllysine-residue (2-methylpropanoyl)transferase] S-(2-methylbutanoyl)dihydrolipoyllysine (R03174, EC 2.3.1.168). Catalysed by 2-oxoisovalerate dehydrogenase E2 component (dihydrolipoyl transacylase): AXG53_15910.
* 5-Phosphoribosylamine <=> 5'-Phosphoribosylglycinamide. ATP + 5-Phosphoribosylamine + Glycine <=> ADP + Orthophosphate + 5'-Phosphoribosylglycinamide (R04144, EC 6.3.4.13). Catalysed by phosphoribosylamine---glycine ligase: AXG53_15585.
* 5'-Phosphoribosylglycinamide <=> 5'-Phosphoribosyl-N-formylglycinamide. 10-Formyltetrahydrofolate + 5'-Phosphoribosylglycinamide <=> Tetrahydrofolate + 5'-Phosphoribosyl-N-formylglycinamide (R04325, EC 2.1.2.2). Catalysed by phosphoribosylglycinamide formyltransferase 1: AXG53_12315.
* 5'-Phosphoribosyl-N-formylglycinamide <=> 2-(Formamido)-N1-(5'-phosphoribosyl)acetamidine. ATP + 5'-Phosphoribosyl-N-formylglycinamide + L-Glutamine + H2O <=> ADP + Orthophosphate + 2-(Formamido)-N1-(5'-phosphoribosyl)acetamidine + L-Glutamate (R04463, EC 6.3.5.3). Catalysed by phosphoribosylformylglycinamidine synthase: AXG53_14715.
* 2-(Formamido)-N1-(5'-phosphoribosyl)acetamidine <=> Aminoimidazole ribotide. ATP + 2-(Formamido)-N1-(5'-phosphoribosyl)acetamidine <=> ADP + Orthophosphate + Aminoimidazole ribotide (R04208, EC 6.3.3.1). Catalysed by phosphoribosylformylglycinamidine cyclo-ligase: AXG53_12305.
* Aminoimidazole ribotide <=> 5-Carboxyamino-1-(5-phospho-D-ribosyl)imidazole. ATP + Aminoimidazole ribotide + HCO3- <=> ADP + Orthophosphate + 5-Carboxyamino-1-(5-phospho-D-ribosyl)imidazole (R07404, EC 6.3.4.18). Catalysed by 5-(carboxyamino)imidazole ribonucleotide synthase: AXG53_02760.
* 5-Carboxyamino-1-(5-phospho-D-ribosyl)imidazole <=> 1-(5-Phospho-D-ribosyl)-5-amino-4-imidazolecarboxylate (R07405, EC 5.4.99.18). Catalysed by 5-(carboxyamino)imidazole ribonucleotide mutase: AXG53_02765.
* 1-(5-Phospho-D-ribosyl)-5-amino-4-imidazolecarboxylate <=> 1-(5'-Phosphoribosyl)-5-amino-4-(N-succinocarboxamide)-imidazole. ATP + 1-(5-Phospho-D-ribosyl)-5-amino-4-imidazolecarboxylate + L-Aspartate <=> ADP + Orthophosphate + 1-(5'-Phosphoribosyl)-5-amino-4-(N-succinocarboxamide)-imidazole (R04591, EC 6.3.2.6). Catalysed by phosphoribosylaminoimidazole-succinocarboxamide synthase: AXG53_15800.
* 1-(5'-Phosphoribosyl)-5-amino-4-(N-succinocarboxamide)-imidazole <=> 1-(5'-Phosphoribosyl)-5-amino-4-imidazolecarboxamide. 1-(5'-Phosphoribosyl)-5-amino-4-(N-succinocarboxamide)-imidazole <=> Fumarate + 1-(5'-Phosphoribosyl)-5-amino-4-imidazolecarboxamide (R04559, EC 4.3.2.2). Catalysed by adenylosuccinate lyase: AXG53_01470.
* 1-(5'-Phosphoribosyl)-5-amino-4-imidazolecarboxamide <=> 1-(5'-Phosphoribosyl)-5-formamido-4-imidazolecarboxamide. 10-Formyltetrahydrofolate + 1-(5'-Phosphoribosyl)-5-amino-4-imidazolecarboxamide <=> Tetrahydrofolate + 1-(5'-Phosphoribosyl)-5-formamido-4-imidazolecarboxamide (R04560, EC 2.1.2.3). Catalysed by phosphoribosylaminoimidazolecarboxamide formyltransferase / IMP cyclohydrolase: purH.
* 5'-Phosphoribosylglycinamide <=> 5'-Phosphoribosyl-N-formylglycinamide. Formate + ATP + 5'-Phosphoribosylglycinamide <=> ADP + Orthophosphate + 5'-Phosphoribosyl-N-formylglycinamide (R06974, EC 6.3.1.21). Catalysed by phosphoribosylglycinamide formyltransferase 2: AXG53_03860.
* (2S,3S)-3-Hydroxy-2-methylbutanoyl-CoA <=> 2-Methylacetoacetyl-CoA. (2S,3S)-3-Hydroxy-2-methylbutanoyl-CoA + NAD+ <=> 2-Methylacetoacetyl-CoA + NADH + H+ (R04203, EC 1.1.1.35). Catalysed by 3-hydroxyacyl-CoA dehydrogenase / enoyl-CoA hydratase / 3-hydroxybutyryl-CoA epimerase: AXG53_11585.
* (2S,3S)-3-Hydroxy-2-methylbutanoyl-CoA <=> 2-Methylbut-2-enoyl-CoA. (2S,3S)-3-Hydroxy-2-methylbutanoyl-CoA <=> 2-Methylbut-2-enoyl-CoA + H2O (R04204, EC 4.2.1.17). Catalysed by 3-hydroxyacyl-CoA dehydrogenase / enoyl-CoA hydratase / 3-hydroxybutyryl-CoA epimerase: AXG53_11585.
* 2-Octaprenyl-6-methoxy-1,4-benzoquinone <=> 2-Octaprenyl-3-methyl-6-methoxy-1,4-benzoquinone. 2-Octaprenyl-6-methoxy-1,4-benzoquinone + S-Adenosyl-L-methionine <=> 2-Octaprenyl-3-methyl-6-methoxy-1,4-benzoquinone + S-Adenosyl-L-homocysteine (R04990). Catalysed by demethylmenaquinone methyltransferase / 2-methoxy-6-polyprenyl-1,4-benzoquinol methylase: AXG53_06185.
* 2-Octaprenyl-3-methyl-5-hydroxy-6-methoxy-1,4-benzoquinone <=> Ubiquinone-8. 2-Octaprenyl-3-methyl-5-hydroxy-6-methoxy-1,4-benzoquinone + S-Adenosyl-L-methionine <=> Ubiquinone-8 + S-Adenosyl-L-homocysteine (R05614, EC 2.1.1.64). Catalysed by 2-polyprenyl-6-hydroxyphenyl methylase / 3-demethylubiquinone-9 3-methyltransferase: AXG53_02340.
* UDP-glucose <=> D-Glucose 1-phosphate. UTP + D-Glucose 1-phosphate <=> Diphosphate + UDP-glucose (R00289, EC 2.7.7.9). Catalysed by UTP--glucose-1-phosphate uridylyltransferase: AXG53_09985.
* D-Fructose <=> D-Fructose 6-phosphate. ATP + D-Fructose <=> ADP + D-Fructose 6-phosphate (R00760, EC 2.7.1.4). Catalysed by fructokinase: AXG53_07590.
* Sucrose <=> D-Fructose. Sucrose + H2O <=> D-Fructose + D-Glucose (R00801, EC 3.2.1.20). Catalysed by alpha-glucosidase: AXG53_11690, AXG53_11980, AXG53_11995.
* UDP-glucose <=> alpha,alpha'-Trehalose 6-phosphate. UDP-glucose + alpha-D-Glucose 6-phosphate <=> UDP + alpha,alpha'-Trehalose 6-phosphate (R02737, EC 2.4.1.15). Catalysed by trehalose 6-phosphate synthase: AXG53_04810.
* alpha,alpha'-Trehalose 6-phosphate <=> alpha,alpha-Trehalose. alpha,alpha'-Trehalose 6-phosphate + H2O <=> alpha,alpha-Trehalose + Orthophosphate (R02778, EC 3.1.3.12). Catalysed by trehalose 6-phosphate phosphatase: AXG53_04800.
* (S)-3-Methyl-2-oxopentanoic acid + Enzyme N6-(lipoyl)lysine <=> [Dihydrolipoyllysine-residue (2-methylpropanoyl)transferase] S-(2-methylbutanoyl)dihydrolipoyllysine + CO2 (R04225, EC 1.2.4.4). Catalysed by 2-oxoisovalerate dehydrogenase E1 component subunit alpha: AXG53_15895; 2-oxoisovalerate dehydrogenase E1 component subunit beta: AXG53_15900; 2-oxoisovalerate dehydrogenase E1 component: AXG53_00900.
* Enzyme N6-(dihydrolipoyl)lysine + NAD+ <=> Enzyme N6-(lipoyl)lysine + NADH + H+ (R07618, EC 1.8.1.4). Catalysed by dihydrolipoyl dehydrogenase: AXG53_01495, AXG53_06770.

[Other genes on the map]
* AXG53_10040: acyltransferase [K12251; EC 3.5.1.53]

[Modules complete in this genome]
* Valine/isoleucine biosynthesis, pyruvate => valine / 2-oxobutanoate => isoleucine (M00019)
* Tryptophan biosynthesis, chorismate => tryptophan (M00023)
* Phenylalanine biosynthesis, chorismate => phenylpyruvate => phenylalanine (M00024)
* Riboflavin biosynthesis, plants and bacteria, GTP => riboflavin/FMN/FAD (M00125)
* Histidine biosynthesis, PRPP => histidine (M00026)
* Glyoxylate cycle (M00012)
* Pantothenate biosynthesis, valine/L-aspartate => pantothenate (M00119)
* Threonine biosynthesis, aspartate => homoserine => threonine (M00018)
* Heme biosynthesis, plants and bacteria, glutamate => heme (M00121)
* Leucine biosynthesis, 2-oxoisovalerate => 2-oxoisocaproate (M00432)
* Siroheme biosynthesis, glutamyl-tRNA => siroheme (M00846)
* dTDP-L-Rha biosynthesis, Glc-1P => dTDP-L-Rha (M00793)
